Vibrio_SEED_model (ashi198/FBA_analysis): Aminobenzoate degradation
Organism: an organism or community that the file does not name
4 reactions and 6 genes.
The model file names no subsystems; reactions are grouped by the subsystem or pathway that their identifiers have in BiGG, VMH, KEGG or MetaCyc, so a group may be only a fragment of its pathway.

1. rxn03721 (rxn03721_c0), EC 3.1.8.1
   H2O + DNTP ⇌ H+ + PNP + DETP  (cytosol_0)
   Genes: fig|6666666.1014822.peg.4947

2. rxn03837 (rxn03837_c0), EC 3.1.8.1
   H2O + Paraoxon ⇌ H+ + PNP + Diethylphosphoric acid  (cytosol_0)
   Genes: fig|6666666.1014822.peg.4947

3. 4-Nitrophenyl phosphate phosphohydrolase (rxn02166_c0), EC 3.1.3.1, 3.1.3.2, 3.1.3.41
   H2O + 4-Nitrophenyl phosphate → Phosphate + PNP  (cytosol_0)
   Genes: fig|6666666.1014822.peg.5171 or fig|6666666.1014822.peg.641 or fig|6666666.1014822.peg.2522

4. 4 hydroxybenzoate carboxy lyase phenol forming (rxn00921_c0), EC 4.1.1.61
   H+ + 4-Hydroxybenzoate ⇌ CO2 + Phenol  (cytosol_0)
   Genes: fig|6666666.1014822.peg.1156 or fig|6666666.1014822.peg.773